One subsystem of AGORA2 Prevotella buccae ATCC 33574, a genome-scale metabolic model of Prevotella buccae ATCC 33574, version 2.01: 10 reactions and 10 genes.
Reactions are grouped by the subsystem they have in other AGORA2 strains.

1. dCMP deaminase irreversible
   dCMP + H2O + H+ -> dUMP + Ammonium  (cytoplasm)
   Genes: g.3531.peg.397

2. 5-Nucleotidase (dUMP), EC 3.1.3.5, 3.1.3.89
   dUMP + H2O -> Deoxyuridine + phosphate  (cytoplasm)
   Genes: g.3531.peg.979 or g.3531.peg.640 or g.3531.peg.829 or g.3531.peg.2515

3. NAD dependent dihydoorotic acid dehydrogenase
   (S)-dihydroorotate + NAD+ -> H+ + NADH + Orotate  (cytoplasm)
   Genes: 873513.3.943_10.peg or 873513.3.944_11.peg

4. DUTP Diphosphatase, EC 3.6.1.-, 3.6.1.23, 3.6.1.9
   dUTP + H2O -> dUMP + H+ + Diphosphate  (cytoplasm)
   Genes: g.3531.peg.1093 or g.3531.peg.2398

5. 5-Nucleotidase (UMP), EC 3.1.3.5
   H2O + UMP -> phosphate + Uridine  (cytoplasm)
   Genes: g.3531.peg.979 or g.3531.peg.640 or g.3531.peg.829

6. 5-Nucleotidase (dCMP), EC 3.1.3.5, 3.1.3.89
   dCMP + H2O -> Deoxycytidine + phosphate  (cytoplasm)
   Genes: g.3531.peg.829 or g.3531.peg.640 or g.3531.peg.979

7. Deoxycytidine Deaminase, EC 3.5.4.5
   Deoxycytidine + H2O + H+ -> Deoxyuridine + Ammonium  (cytoplasm)
   Genes: g.3531.peg.623

8. 5-Nucleotidase (CMP), EC 3.1.3.5, 3.1.3.91
   CMP + H2O -> Cytidine + phosphate  (cytoplasm)
   Genes: g.3531.peg.979 or g.3531.peg.640 or g.3531.peg.829

9. Cytidine Deaminase, EC 3.5.4.5
   Cytidine + H2O + H+ -> Ammonium + Uridine  (cytoplasm)
   Genes: g.3531.peg.623

10. 5-Nucleotidase (dTMP), EC 3.1.3.35, 3.1.3.5, 3.1.3.89
   dTMP + H2O -> phosphate + Thymidine  (cytoplasm)
   Genes: g.3531.peg.979 or g.3531.peg.640 or g.3531.peg.829

Subsystem: Pyrimidine catabolism